One subsystem of Path2Models BMID000000142241, a genome-scale metabolic model of Leptospirillum ferriphilum (strain ML-04): 20 reactions and 31 genes.
The model assigns no subsystems; reactions are grouped by the KEGG pathway of their KEGG reaction, so a group may be only a fragment of its pathway. Arrows are two-way because the pipeline did not curate directions.

reaction | equation | compartment | EC | gene rule | PMID
Succinate:CoA ligase (ADP-forming) | ADP + phosphate + succinyl-CoA(5-) <=> CoA + succinate(2-) + ATP | intracellular | 6.2.1.4, 6.2.1.5 | LFML04_0825 or LFML04_0826 | -
Succinate:(acceptor) oxidoreductase | H(+) + succinate(2-) + FAD <=> H(+) + FADH2 + fumarate(2-) | intracellular | 1.3.5.1, 1.3.99.1 | LFML04_0824 | -
(S)-malate hydro-lyase (fumarate-forming) | H2O + fumarate(2-) <=> (S)-malate | intracellular | 4.2.1.2 | LFML04_1484 | -
(S)-malate:NAD+ oxidoreductase | H(+) + NADH(2-) + oxaloacetate <=> NAD(+) + (S)-malate | intracellular | 1.1.1.299, 1.1.1.37, 1.1.1.38 | LFML04_1134 | -
succinyl-CoA:malate CoA-transferase | succinyl-CoA(5-) + (S)-malate <=> (S)-malyl-CoA + succinate(2-) | intracellular | 2.8.3.- | LFML04_0825 or LFML04_0826 | -
isocitrate hydro-lyase (cis-aconitate-forming) | H2O + cis-aconitate(3-) <=> isocitrate(3-) | intracellular | 4.2.1.3 | LFML04_0820 | -
Isocitrate:NADP+ oxidoreductase (decarboxylating) | CO(2) + 2-oxoglutarate + NADPH <=> NADP(+) + isocitrate(3-) | intracellular | 1.1.1.42 | LFML04_1212 | -
5,10-methylenetetrahydrofolate:NADP+ oxidoreductase | (6R)-5,10-methylenetetrahydrofolate + NADP(+) <=> (6R)-5,10-methenyltetrahydrofolate + NADPH | intracellular | 1.5.1.5 | LFML04_1469 | -
5,10-Methenyltetrahydrofolate 5-hydrolase (decyclizing) | H2O + (6R)-5,10-methenyltetrahydrofolate <=> H(+) + 10-formyltetrahydrofolate(2-) | intracellular | 3.5.4.9, 6.3.4.3 | LFML04_1469 | -
Formate:tetrahydrofolate ligase (ADP-forming) | ATP + formate + (6S)-5,6,7,8-tetrahydrofolate <=> 10-formyltetrahydrofolate(2-) + ADP + phosphate | intracellular | 3.5.4.9, 6.3.4.3 | LFML04_2144 or LFML04_1262 or LFML04_2123 | -
formate:NADP+ oxidoreductase | formate + NADP(+) <=> CO(2) + NADPH | intracellular | 1.2.1.2, 1.2.1.43 | LFML04_0936 | -
pyruvate:ferredoxin 2-oxidoreductase (CoA-acetylating) | H(+) + CO(2) + reduced ferredoxin + acetyl-CoA(4-) <=> CoA + oxidized ferredoxin + pyruvate | intracellular | 1.2.7.-, 1.2.7.1 | LFML04_2416 or LFML04_2417 or LFML04_2418 or LFML04_2422 or LFML04_2423 or LFML04_2424 or LFML04_0159 or LFML04_1324 or LFML04_1773 or LFML04_1774 | -
2-oxoglutarate:ferredoxin oxidoreductase (decarboxylating) | 2 H(+) + CO(2) + 2 reduced ferredoxin + succinyl-CoA(5-) <=> CoA + 2 oxidized ferredoxin + 2-oxoglutarate | intracellular | 1.2.7.3 | LFML04_0159 or LFML04_1324 | -
ATP:pyruvate,water phosphotransferase | H2O + pyruvate + ATP <=> 2 H(+) + AMP + phosphoenolpyruvate + phosphate | intracellular | 2.7.9.2 | LFML04_2110 | -
phosphate:oxaloacetate carboxy-lyase (adding phosphate;phosphoenolpyruvate-forming) | H(+) + oxaloacetate + phosphate <=> CO(2) + H2O + phosphoenolpyruvate | intracellular | 4.1.1.31 | LFML04_2477 | -
citrate hydro-lyase (cis-aconitate-forming) | H2O + cis-aconitate(3-) <=> citrate | intracellular | 4.2.1.3, 4.2.1.4 | LFML04_0820 | -
acetyl-CoA:oxaloacetate C-acetyltransferase [(pro-S)-carboxymethyl-forming, ADP-phosphorylating] | CoA + citrate + ATP <=> acetyl-CoA(4-) + oxaloacetate + ADP + phosphate | intracellular | 2.3.3.8, 4.1.3.6 | LFML04_0821 | -
Acetate:CoA ligase (AMP-forming) | diphosphate(3-) + AMP + acetyl-CoA(4-) <=> CoA + acetate + ATP | intracellular | 6.2.1.1 | LFML04_0102 | -
ATP:acetate phosphotransferase | acetyl phosphate(2-) + ADP <=> acetate + ATP | intracellular | 2.7.2.1, 2.7.2.15 | LFML04_1310 | -
Acetyl-CoA:carbon-dioxide ligase (ADP-forming) | H(+) + malonyl-CoA(5-) + ADP + phosphate <=> acetyl-CoA(4-) + ATP + bicarbonate | intracellular | 6.4.1.2 | LFML04_1358 or LFML04_1522 or LFML04_1523 or LFML04_1940 | -

Subsystem: Carbon fixation pathways in prokaryotes